EMBL GEMs Clostridium tyrobutyricum KCTC 5387: Methylglyoxal Metabolism
Organism: Clostridium tyrobutyricum KCTC 5387
5 reactions and 7 genes.
The model file names no subsystems; reactions are grouped by the subsystem or pathway that their identifiers have in BiGG, VMH, KEGG or MetaCyc, so a group may be only a fragment of its pathway.

1. Methylglyoxal synthase, EC 4.2.3.3
   Dihydroxyacetone phosphate → Methylglyoxal + Phosphate  (cytosol)
   Genes: mgsA or CTK_RS01115 (can also be spontaneous)

2. Aldose reductase (methylglyoxal), EC 1.1.1.-
   H+ + Methylglyoxal + NADPH → Acetol + NADP+  (cytosol)
   Genes: CTK_RS10785

3. D-Lactaldehyde:NAD+ 1-oxidoreductase, EC 1.1.1.79
   H+ + Methylglyoxal + NADH → D-Lactaldehyde + NAD+  (cytosol)
   Genes: CTK_RS01705

4. Lactoylglutathione lyase, EC 4.4.1.5
   Reduced glutathione + Methylglyoxal → (R)-S-Lactoylglutathione  (cytosol)
   Genes: CTK_RS09830

5. Hydroxyacylglutathione hydrolase, EC 3.1.2.6
   H2O + (R)-S-Lactoylglutathione → Reduced glutathione + H+ + D-Lactate  (cytosol)
   Genes: CTK_RS06925 or CTK_RS04425

Genes: CTK_RS10785, CTK_RS06925, CTK_RS04425, CTK_RS01705, CTK_RS09830, mgsA, CTK_RS01115